Pathway: Metabolic pathways - Hylobates moloch (silvery gibbon) (part 5 of 15)
KEGG pathway hmh01100
Organism: Hylobates moloch (silvery gibbon) (Eukaryotes > Animals > Mammals > Primates)
Derived from the reference map by orthology, which does not show that the pathway is active here.

## Keratan sulfate degradation (module M00079, complete in this genome)
Step 3: (Gal)2 (GlcNAc)2 (S)2 <=> (Gal)1 (GlcNAc)2 (S)2. G01977 + H2O <=> G13073 + D-Galactose (R07807, EC 3.2.1.23). Catalysed by beta-galactosidase: GLB1 (116473692).
Step 4: (Gal)1 (GlcNAc)2 (S)2 <=> (Gal)1 (GlcNAc)2 (S)1. G13073 + H2O <=> G13074 + Sulfate (R07808, EC 3.1.6.14). Catalysed by N-acetylglucosamine-6-sulfatase: GNS (116480800).
Step 5: (Gal)1 (GlcNAc)2 (S)1 <=> (Gal)1 (GlcNAc)1 (S)1. G13074 + H2O <=> G01391 + N-Acetyl-D-glucosamine (R07809, EC 3.2.1.52). Catalysed by hexosaminidase: HEXB (116462538), HEXA (116481812).
Alternative to steps 4-5: (Gal)1 (GlcNAc)2 (S)2 <=> (Gal)1 (GlcNAc)1 (S)1. G13073 + H2O <=> G01391 + N-Acetyl-D-glucosamine 6-sulfate (R07810, EC 3.2.1.52). Catalysed by hexosaminidase: HEXB, HEXA.

## Molybdenum cofactor biosynthesis, GTP => molybdenum cofactor (module M00880, complete in this genome)
Step 1: GTP <=> (8S)-3',8-Cyclo-7,8-dihydroguanosine 5'-triphosphate. GTP + S-Adenosyl-L-methionine + Reduced acceptor <=> (8S)-3',8-Cyclo-7,8-dihydroguanosine 5'-triphosphate + 5'-Deoxyadenosine + L-Methionine + Acceptor (R09394, EC 4.1.99.22). Catalysed by GTP 3',8-cyclase / cyclic pyranopterin monophosphate synthase: MOCS1 (116459676).
Step 2: (8S)-3',8-Cyclo-7,8-dihydroguanosine 5'-triphosphate <=> Precursor Z. (8S)-3',8-Cyclo-7,8-dihydroguanosine 5'-triphosphate + H2O <=> Precursor Z + Diphosphate (R11372, EC 4.6.1.17). Catalysed by GTP 3',8-cyclase / cyclic pyranopterin monophosphate synthase: MOCS1.
Step 3: Precursor Z <=> Molybdopterin. Precursor Z + 2 Thiocarboxy-[sulfur-carrier protein] <=> Molybdopterin + 2 Sulfur-carrier protein (R09395, EC 2.8.1.12). Catalysed by molybdopterin synthase catalytic subunit: MOCS2 (116462273).
Step 4: Molybdopterin <=> Adenylated molybdopterin. ATP + Molybdopterin <=> Diphosphate + Adenylated molybdopterin (R09726, EC 2.7.7.75). Catalysed by gephyrin: GPHN (116484482).
Step 5: Adenylated molybdopterin <=> Molybdoenzyme molybdenum cofactor. Adenylated molybdopterin + Molybdate <=> Molybdoenzyme molybdenum cofactor + AMP + H2O (R09735, EC 2.10.1.1). Catalysed by gephyrin: GPHN.

## Guanine ribonucleotide degradation, GMP => Urate (module M00959, complete in this genome)
Step 1: GMP <=> Guanosine. GMP + H2O <=> Guanosine + Orthophosphate (R01227, EC 3.1.3.5). Catalysed by 5'-nucleotidase: NT5C1A, NT5C1B, NT5M, NT5C, NT5C2, NT5DC4; 5'-nucleotidase: NT5E.
Step 2: Guanosine <=> Guanine. Guanosine + Orthophosphate <=> Guanine + alpha-D-Ribose 1-phosphate (R02147, EC 2.4.2.1). Catalysed by purine-nucleoside phosphorylase: 116464106, 116464108, PNP; purine-nucleoside/S-methyl-5'-thioadenosine phosphorylase / adenosine deaminase: LACC1.
Step 3: Guanine <=> Xanthine. Guanine + H2O <=> Xanthine + Ammonia (R01676, EC 3.5.4.3). Catalysed by guanine deaminase: GDA (116475148).
Step 4: Xanthine <=> Urate. Reaction R02103 (XDH), as in step 7 of module M00958. Alternatively: Reaction R02107 (XDH), as in step 7 of module M00958.

## Thyroid hormone biosynthesis, tyrosine => triiodothyronine/thyroxine (module M00043, complete in this genome)
Step 1: L-Tyrosine <=> 3-Iodo-L-tyrosine. Hydroiodic acid + 3-Iodo-L-tyrosine <=> Iodine + L-Tyrosine (R03539, EC 1.11.1.8). Catalysed by thyroid peroxidase: TPO (116480453).
Step 2: 3-Iodo-L-tyrosine <=> 3,5-Diiodo-L-tyrosine. Hydroiodic acid + 3,5-Diiodo-L-tyrosine <=> 3-Iodo-L-tyrosine + Iodine (R03973, EC 1.11.1.8). Catalysed by thyroid peroxidase: TPO.
Step 3: 3,5-Diiodo-L-tyrosine <=> Triiodothyronine. 3-Iodo-L-tyrosine + 3,5-Diiodo-L-tyrosine + Hydrogen peroxide <=> Triiodothyronine + Dehydroalanine + 2 H2O (R03953, EC 1.11.1.8). Catalysed by thyroid peroxidase: TPO.
Step 4: From the product of step 2: 3,5-Diiodo-L-tyrosine <=> Thyroxine. 2 3,5-Diiodo-L-tyrosine + Hydrogen peroxide <=> Thyroxine + Dehydroalanine + 2 H2O (R03208, EC 1.11.1.8). Catalysed by thyroid peroxidase: TPO.

## Methionine degradation (module M00035, complete in this genome)
Step 1: L-Methionine <=> S-Adenosyl-L-methionine. Reaction R00177 (MAT2B, MAT1A, MAT2A), as in step 1 of module M00034.
Step 2: S-Adenosyl-L-methionine <=> S-Adenosyl-L-homocysteine. S-Adenosyl-L-methionine + DNA cytosine <=> S-Adenosyl-L-homocysteine + 5-Methylcytosine in DNA (R04858, EC 2.1.1.37). Catalysed by DNA (cytosine-5)-methyltransferase 1: DNMT1 (116478434); DNA (cytosine-5)-methyltransferase 3: DNMT3A (116480415).
Step 3: S-Adenosyl-L-homocysteine <=> L-Homocysteine. S-Adenosyl-L-homocysteine + H2O <=> Adenosine + L-Homocysteine (R00192, EC 3.13.2.1). Catalysed by adenosylhomocysteinase: AHCY (116461529), AHCYL1 (116469640), 116473859, AHCYL2 (116814347).
Step 4: L-Serine + L-Homocysteine <=> L-Cystathionine. L-Serine + L-Homocysteine <=> L-Cystathionine + H2O (R01290, EC 4.2.1.22). Catalysed by cystathionine beta-synthase: CBS (116482221).

## Adenine ribonucleotide biosynthesis, IMP => ADP,ATP (module M00049, complete in this genome)
Step 1: IMP <=> N6-(1,2-Dicarboxyethyl)-AMP. GTP + IMP + L-Aspartate <=> GDP + Orthophosphate + N6-(1,2-Dicarboxyethyl)-AMP (R01135, EC 6.3.4.4). Catalysed by adenylosuccinate synthase: ADSS2 (116457366), ADSS1 (116485143).
Step 2: N6-(1,2-Dicarboxyethyl)-AMP <=> AMP. N6-(1,2-Dicarboxyethyl)-AMP <=> Fumarate + AMP (R01083, EC 4.3.2.2). Catalysed by adenylosuccinate lyase: ADSL.
Step 3: AMP => ADP. ATP + AMP <=> 2 ADP (R00127, EC 2.7.4.3). Catalysed by adenylate kinase: AK4 (116457412), AK5 (116469868), AK2 (116472900), AK1 (116475696), AK8 (116475802), 116478329, 116480536, 116481238, AK7 (116484743); adenylate kinase: AK6 (116462492); adenylate/nucleoside-diphosphate kinase: AK9. Alternatively: Nucleoside triphosphate + AMP <=> NDP + ADP (R00333, EC 2.7.4.10). Catalysed by nucleoside-triphosphate--adenylate kinase: AK3 (116458244).
Step 4: ADP <=> ATP. ATP + NDP <=> ADP + Nucleoside triphosphate (R00331, EC 2.7.4.6). Catalysed by nucleoside-diphosphate kinase: NME4, NME3, 116463550, 116463551, 116463568, 116463569, NME7, NME6, 116477830; adenylate/nucleoside-diphosphate kinase: AK9.

## Inositol phosphate metabolism, PI=> PIP2 => Ins(1,4,5)P3 => Ins(1,3,4,5)P4 (module M00130, complete in this genome)
Step 1: 1-Phosphatidyl-D-myo-inositol <=> 1-Phosphatidyl-1D-myo-inositol 4-phosphate. ATP + 1-Phosphatidyl-D-myo-inositol <=> ADP + 1-Phosphatidyl-1D-myo-inositol 4-phosphate (R03361, EC 2.7.1.67). Catalysed by phosphatidylinositol 4-kinase A: PI4KA (116459010); phosphatidylinositol 4-kinase type 2: PI4K2A (116456316), PI4K2B (116456594); phosphatidylinositol 4-kinase B: PI4KB (116469448).
Step 2: 1-Phosphatidyl-1D-myo-inositol 4-phosphate <=> 1-Phosphatidyl-D-myo-inositol 4,5-bisphosphate. ATP + 1-Phosphatidyl-1D-myo-inositol 4-phosphate <=> ADP + 1-Phosphatidyl-D-myo-inositol 4,5-bisphosphate (R03469, EC 2.7.1.68). Catalysed by 1-phosphatidylinositol-4-phosphate 5-kinase: PIP5K1B (116459424), 116460204, PIP5K1A (116469450), PIP5K1C (116482888); phosphatidylinositol-4-phosphate 5-kinase-like protein 1: PIP5KL1 (116475697).
Step 3: 1-Phosphatidyl-D-myo-inositol 4,5-bisphosphate <=> D-myo-Inositol 1,4,5-trisphosphate. 1-Phosphatidyl-D-myo-inositol 4,5-bisphosphate + H2O <=> D-myo-Inositol 1,4,5-trisphosphate + 1,2-Diacyl-sn-glycerol (R03435, EC 3.1.4.11). Catalysed by phosphatidylinositol phospholipase C, gamma-1: PLCG1 (116461010); phosphatidylinositol phospholipase C, delta: PLCD1 (116473664), PLCD3 (116474968), PLCD4 (116810290); phosphatidylinositol phospholipase C, beta: PLCB4 (116461202), PLCB1 (116461370), PLCB3 (116468938), PLCB2 (116481969); phosphatidylinositol phospholipase C, gamma-2: PLCG2 (116470775); phosphatidylinositol phospholipase C, epsilon: PLCE1 (116457306); phosphatidylinositol phospholipase C, zeta: PLCZ1 (116472238); phosphatidylinositol phospholipase C, eta: PLCH1 (116481181), PLCH2 (116812806).
Step 4: D-myo-Inositol 1,4,5-trisphosphate <=> 1D-myo-Inositol 1,3,4,5-tetrakisphosphate. ATP + D-myo-Inositol 1,4,5-trisphosphate <=> ADP + 1D-myo-Inositol 1,3,4,5-tetrakisphosphate (R03433, EC 2.7.1.127). Catalysed by 1D-myo-inositol-triphosphate 3-kinase: ITPKB (116457220), ITPKC (116480667), ITPKA (116481518).

## Inositol phosphate metabolism, Ins(1,3,4,5)P4 => Ins(1,3,4)P3 => myo-inositol (module M00131, complete in this genome)
Step 1: 1D-myo-Inositol 1,3,4,5-tetrakisphosphate <=> 1D-myo-Inositol 1,3,4-trisphosphate. 1D-myo-Inositol 1,3,4,5-tetrakisphosphate + H2O <=> 1D-myo-Inositol 1,3,4-trisphosphate + Orthophosphate (R03430, EC 3.1.3.56). Catalysed by inositol polyphosphate 5-phosphatase INPP5A: INPP5A (116478297); inositol polyphosphate 5-phosphatase INPP5J/K: INPP5J (116459423).
Step 2: 1D-myo-Inositol 1,3,4-trisphosphate <=> D-myo-Inositol 3,4-bisphosphate. 1D-myo-Inositol 1,3,4-trisphosphate + H2O <=> D-myo-Inositol 3,4-bisphosphate + Orthophosphate (R03427, EC 3.1.3.57). Catalysed by inositol polyphosphate 1-phosphatase: INPP1 (116810540).
Step 3: D-myo-Inositol 3,4-bisphosphate <=> 1D-myo-Inositol 3-phosphate. D-myo-Inositol 3,4-bisphosphate + H2O <=> 1D-myo-Inositol 3-phosphate + Orthophosphate (R04372, EC 3.1.3.66). Catalysed by inositol polyphosphate-4-phosphatase: INPP4B (116464376), INPP4A (116483867).
Step 4: 1D-myo-Inositol 3-phosphate <=> myo-Inositol. 1D-myo-Inositol 3-phosphate + H2O <=> myo-Inositol + Orthophosphate (R01187, EC 3.1.3.25). Catalysed by myo-inositol-1(or 4)-monophosphatase: IMPA2 (116468755), IMPA1 (116813358).

## Glycosaminoglycan biosynthesis, linkage tetrasaccharide (module M00057, complete in this genome)
Step 1: [Protein]-L-serine <=> (Xyl)1 (Ser)1. UDP-D-xylose + [Protein]-L-serine <=> UDP + G00154 (R05925, EC 2.4.2.26). Catalysed by protein xylosyltransferase: XYLT1 (116462571), XYLT2 (116474344).
Step 2: (Xyl)1 (Ser)1 <=> (Gal)1 (Xyl)1 (Ser)1. UDP-D-galactose + G00154 <=> UDP + G00155 (R05926, EC 2.4.1.133). Catalysed by xylosylprotein 4-beta-galactosyltransferase: B4GALT7 (116471880).
Step 3: (Gal)1 (Xyl)1 (Ser)1 <=> (Gal)2 (Xyl)1 (Ser)1. UDP-D-galactose + G00155 <=> UDP + G00156 (R05927, EC 2.4.1.134). Catalysed by galactosylxylosylprotein 3-beta-galactosyltransferase: B3GALT6 (116812768).
Step 4: (Gal)2 (Xyl)1 (Ser)1 <=> (Gal)2 (GlcA)1 (Xyl)1 (Ser)1. UDP-D-glucuronate + G00156 <=> UDP + G00157 (R05928, EC 2.4.1.135). Catalysed by galactosylgalactosylxylosylprotein 3-beta-glucuronosyltransferase 3: B3GAT3 (116468888).

## Histidine degradation, histidine => N-formiminoglutamate => glutamate (module M00045, complete in this genome)
Step 1: L-Histidine <=> Urocanate. L-Histidine <=> Urocanate + Ammonia (R01168, EC 4.3.1.3). Catalysed by histidine ammonia-lyase: HAL (116479121).
Step 2: Urocanate <=> 4-Imidazolone-5-propanoate. 4-Imidazolone-5-propanoate <=> Urocanate + H2O (R02914, EC 4.2.1.49). Catalysed by urocanate hydratase: UROC1 (116466306).
Step 3: 4-Imidazolone-5-propanoate <=> N-Formimino-L-glutamate. 4-Imidazolone-5-propanoate + H2O <=> N-Formimino-L-glutamate (R02288, EC 3.5.2.7). Catalysed by imidazolonepropionase: AMDHD1 (116479696).
Step 4: N-Formimino-L-glutamate <=> N-Formyl-L-glutamate. Reaction R02286. No gene is listed for this step.
Step 5: N-Formyl-L-glutamate <=> L-Glutamate. Reaction R00525. No gene is listed for this step.
Alternative to steps 4-5: N-Formimino-L-glutamate <=> L-Glutamate. 5-Formiminotetrahydrofolate + L-Glutamate <=> Tetrahydrofolate + N-Formimino-L-glutamate (R02287, EC 2.1.2.5). Catalysed by glutamate formiminotransferase / formiminotetrahydrofolate cyclodeaminase: FTCD (116481737).

## Glycine cleavage system (module M00621, complete in this genome)
Step 1: Glycine + Lipoylprotein <=> [Protein]-S8-aminomethyldihydrolipoyllysine + CO2 (R03425, EC 1.4.4.2). Catalysed by glycine cleavage system P protein (glycine dehydrogenase): GLDC (116458765).
Step 2: [Protein]-S8-aminomethyldihydrolipoyllysine + Tetrahydrofolate <=> Dihydrolipoylprotein + 5,10-Methylenetetrahydrofolate + Ammonia (R04125, EC 2.1.2.10). Catalysed by glycine cleavage system T protein (aminomethyltransferase): AMT (116473471).
Step 3: Dihydrolipoylprotein <=> Lipoylprotein. Dihydrolipoylprotein + NAD+ <=> Lipoylprotein + NADH + H+ (R03815, EC 1.8.1.4). Catalysed by dihydrolipoyl dehydrogenase: DLD.
Step 4: From the substrate of step 2: Glycine + Tetrahydrofolate <=> Ammonia + 5,10-Methylenetetrahydrofolate. Glycine + Tetrahydrofolate + NAD+ <=> 5,10-Methylenetetrahydrofolate + Ammonia + CO2 + NADH + H+ (R01221, EC 1.4.1.27). Catalysed by glycine cleavage system P protein (glycine dehydrogenase): GLDC; dihydrolipoyl dehydrogenase: DLD; glycine cleavage system T protein (aminomethyltransferase): AMT; glycine cleavage system H protein: 116459104, GCSH (116470779), 116481155.

## Galactose degradation, Leloir pathway, galactose => alpha-D-glucose-1P (module M00632, complete in this genome)
Step 1: D-Galactose <=> alpha-D-Galactose (R10619, EC 5.1.3.3). Catalysed by aldose 1-epimerase: GALM (116484175).
Step 2: alpha-D-Galactose <=> alpha-D-Galactose 1-phosphate. ATP + alpha-D-Galactose <=> ADP + alpha-D-Galactose 1-phosphate (R01092, EC 2.7.1.6). Catalysed by galactokinase: GALK1 (116484079).
Step 3: alpha-D-Galactose 1-phosphate + UDP-glucose <=> UDP-alpha-D-galactose + D-Glucose 1-phosphate. UDP-glucose + alpha-D-Galactose 1-phosphate <=> D-Glucose 1-phosphate + UDP-alpha-D-galactose (R00955, EC 2.7.7.12). Catalysed by UDPglucose--hexose-1-phosphate uridylyltransferase: GALT (116475037).
Step 4: UDP-alpha-D-galactose <=> UDP-glucose. UDP-glucose <=> UDP-alpha-D-galactose (R00291, EC 5.1.3.2). Catalysed by UDP-glucose 4-epimerase: GALE (116813069).

## Sulfoglycolipids biosynthesis, ceramide/1-alkyl-2-acylglycerol => sulfatide/seminolipid (module M00067, complete in this genome)
Step 1: N-Acylsphingosine <=> Galactosylceramide. UDP-alpha-D-galactose + N-Acylsphingosine <=> UDP + Galactosylceramide (R01500, EC 2.4.1.47). Catalysed by ceramide galactosyltransferase: UGT8 (116463268).
Step 2: Galactosylceramide <=> Sulfatide. 3'-Phosphoadenylyl sulfate + Galactosylceramide <=> Adenosine 3',5'-bisphosphate + Sulfatide (R04017, EC 2.8.2.11). Catalysed by galactosylceramide sulfotransferase: GAL3ST1 (116458325).
Step 3: New starting compound: 1-Alkyl-2-acylglycerol <=> Galactosyl-1-alkyl-2-acylglycerol. 1-Alkyl-2-acylglycerol + UDP-alpha-D-galactose <=> Galactosyl-1-alkyl-2-acylglycerol + UDP (R10804, EC 2.4.1.47). Catalysed by ceramide galactosyltransferase: UGT8.
Step 4: Galactosyl-1-alkyl-2-acylglycerol <=> Seminolipid. 3'-Phosphoadenylyl sulfate + Galactosyl-1-alkyl-2-acylglycerol <=> Adenosine 3',5'-bisphosphate + Seminolipid (R10805, EC 2.8.2.11). Catalysed by galactosylceramide sulfotransferase: GAL3ST1.

## Fatty acid biosynthesis, initiation (module M00082, complete in this genome)
Step 1: Acetyl-CoA <=> Malonyl-CoA. ATP + Acetyl-CoA + HCO3- <=> ADP + Orthophosphate + Malonyl-CoA (R00742, EC 6.4.1.2). Catalysed by acetyl-CoA carboxylase / biotin carboxylase 2: ACACB (116477970); acetyl-CoA carboxylase / biotin carboxylase 1: ACACA (116474552).
Step 2: Malonyl-CoA <=> Malonyl-[acyl-carrier protein]. Malonyl-CoA + Acyl-carrier protein <=> CoA + Malonyl-[acyl-carrier protein] (R01626, EC 2.3.1.39, 2.3.1.85). Catalysed by [acyl-carrier-protein] S-malonyltransferase: MCAT (116459496); fatty acid synthase, animal type: FASN, 116810414.
Step 3: From the substrate of step 1: Acetyl-CoA <=> Acetyl-[acyl-carrier protein]. Acetyl-CoA + Acyl-carrier protein <=> CoA + Acetyl-[acyl-carrier protein] (R01624, EC 2.3.1.85). Catalysed by fatty acid synthase, animal type: FASN, 116810414.
Step 4: Acetyl-[acyl-carrier protein] + Malonyl-[acyl-carrier protein] <=> Acetoacetyl-[acp]. Reaction R04355 (FASN, 116810414, OXSM), as in step 1 of module M00083.

## Triacylglycerol biosynthesis (module M00089, complete in this genome)
Step 1: sn-Glycerol 3-phosphate <=> 1-Acyl-sn-glycerol 3-phosphate. sn-Glycerol 3-phosphate + Acyl-CoA <=> 1-Acyl-sn-glycerol 3-phosphate + CoA (R00851, EC 2.3.1.15). Catalysed by glycerol-3-phosphate O-acyltransferase 1/2: GPAT2 (116483236), GPAM (116483671); glycerol-3-phosphate O-acyltransferase 3/4: GPAT4 (116461643), GPAT3 (116464217).
Step 2: 1-Acyl-sn-glycerol 3-phosphate <=> Phosphatidate. Phosphatidate + CoA <=> 1-Acyl-sn-glycerol 3-phosphate + Acyl-CoA (R02241, EC 2.3.1.51). Catalysed by lysophosphatidate acyltransferase: AGPAT1 (116460314), AGPAT2 (116475882); lysocardiolipin and lysophospholipid acyltransferase: LCLAT1 (116480525); lysophospholipid acyltransferase 1/2: MBOAT1 (116460176), MBOAT2 (116480205); lysophosphatidic acid acyltransferase / lysophosphatidylinositol acyltransferase: AGPAT4 (116473648), AGPAT3 (116482056); lysophosphatidiate acyltransferase: AGPAT5 (116473843).
Step 3: Phosphatidate <=> 1,2-Diacyl-sn-glycerol. Phosphatidate + H2O <=> 1,2-Diacyl-sn-glycerol + Orthophosphate (R02239, EC 3.1.3.4). Catalysed by phospholipid phosphatase: PLPP3 (116458113), PLPP1 (116462701); phosphatidate phosphatase LPIN: LPIN3 (116461178), LPIN2 (116468705), LPIN1 (116480248).
Step 4: 1,2-Diacyl-sn-glycerol <=> Triacylglycerol. Triacylglycerol + CoA <=> 1,2-Diacyl-sn-glycerol + Acyl-CoA (R02251, EC 2.3.1.20). Catalysed by diacylglycerol O-acyltransferase 1: DGAT1 (116813701); diacylglycerol O-acyltransferase 2: DGAT2 (116476704); 2-acylglycerol O-acyltransferase 3: MOGAT3 (116810970).

## UDP-GlcNAc biosynthesis, eukaryotes, Fru-6P => UDP-GlcNAc (module M00892, complete in this genome)
Step 1: D-Fructose 6-phosphate <=> D-Glucosamine 6-phosphate. L-Glutamine + D-Fructose 6-phosphate <=> L-Glutamate + D-Glucosamine 6-phosphate (R00768, EC 2.6.1.16). Catalysed by glutamine---fructose-6-phosphate transaminase (isomerizing): GFPT2 (116471961), GFPT1 (116484168).
Step 2: D-Glucosamine 6-phosphate <=> N-Acetyl-D-glucosamine 6-phosphate. Acetyl-CoA + D-Glucosamine 6-phosphate <=> CoA + N-Acetyl-D-glucosamine 6-phosphate (R02058, EC 2.3.1.4). Catalysed by glucosamine-phosphate N-acetyltransferase: GNPNAT1 (116456331).
Step 3: N-Acetyl-D-glucosamine 6-phosphate <=> N-Acetyl-alpha-D-glucosamine 1-phosphate (R08193, EC 5.4.2.3). Catalysed by phosphoacetylglucosamine mutase: PGM3 (116468587).
Step 4: N-Acetyl-alpha-D-glucosamine 1-phosphate <=> UDP-N-acetyl-alpha-D-glucosamine. UTP + N-Acetyl-alpha-D-glucosamine 1-phosphate <=> Diphosphate + UDP-N-acetyl-alpha-D-glucosamine (R00416, EC 2.7.7.23). Catalysed by UDP-N-acetylglucosamine/UDP-N-acetylgalactosamine diphosphorylase: UAP1 (116473313), UAP1L1 (116475907).

## Proline metabolism (module M00972, complete in this genome)
Step 1: L-Ornithine <=> L-Glutamate 5-semialdehyde. L-Ornithine + 2-Oxoglutarate <=> L-Glutamate 5-semialdehyde + L-Glutamate (R00667, EC 2.6.1.13). Catalysed by ornithine--oxo-acid transaminase: OAT (116482361).
Step 2: L-Glutamate 5-semialdehyde <=> (S)-1-Pyrroline-5-carboxylate. L-Glutamate 5-semialdehyde <=> (S)-1-Pyrroline-5-carboxylate + H2O (R03314). Non-enzymatic.
Step 3: (S)-1-Pyrroline-5-carboxylate <=> L-Proline. L-Proline + NAD+ <=> (S)-1-Pyrroline-5-carboxylate + NADH + H+ (R01248, EC 1.5.1.2). Catalysed by pyrroline-5-carboxylate reductase: PYCR2 (116457410), PYCR1 (116483754), PYCR3 (116813666). Alternatively: L-Proline + NADP+ <=> (S)-1-Pyrroline-5-carboxylate + NADPH + H+ (R01251, EC 1.5.1.2). Catalysed by pyrroline-5-carboxylate reductase: PYCR2, PYCR1, PYCR3.
Step 4: L-Proline <=> (S)-1-Pyrroline-5-carboxylate. L-Proline + Quinone <=> (S)-1-Pyrroline-5-carboxylate + Hydroquinone (R01253, EC 1.5.5.2). Catalysed by proline dehydrogenase: 116459187, 116459292.

## GPI-anchor remodeling (module M00983, complete in this genome)
Step 1: C22970 <=> C22971. C22970 + H2O <=> C22971 + Hexadecanoic acid (R13398, EC 3.-.-.-). Catalysed by GPI inositol-deacylase: PGAP1 (116810506).
Step 2: C22971 <=> C22963. C22971 + H2O <=> C22963 + Ethanolamine phosphate (R13399, EC 3.1.-.-). Catalysed by ethanolamine phosphate phosphodiesterase: MPPE1 (116468757).
Step 3: C22963 <=> C22964. C22963 + H2O <=> C22964 + Unsaturated fatty acid (R13394, EC 3.1.1.-). Catalysed by post-GPI attachment to proteins factor 3: PGAP3 (116474758).
Step 4: C22964 <=> C22965. C22964 + Stearoyl-CoA <=> C22965 + CoA (R13396, EC 2.3.1.-). Catalysed by post-GPI attachment to proteins factor 2: PGAP2 (116476622).

## Serine biosynthesis, glycerate-3P => serine (module M00020, complete in this genome)
Step 1: 3-Phospho-D-glycerate <=> 3-Phosphonooxypyruvate. 3-Phospho-D-glycerate + NAD+ <=> 3-Phosphonooxypyruvate + NADH + H+ (R01513, EC 1.1.1.95). Catalysed by D-3-phosphoglycerate dehydrogenase / 2-oxoglutarate reductase: PHGDH (116469518).
Step 2: 3-Phosphonooxypyruvate <=> O-Phospho-L-serine. O-Phospho-L-serine + 2-Oxoglutarate <=> 3-Phosphonooxypyruvate + L-Glutamate (R04173, EC 2.6.1.52). Catalysed by phosphoserine aminotransferase: PSAT1 (116475180), 116812637.
Step 3: O-Phospho-L-serine <=> L-Serine. O-Phospho-L-serine + H2O <=> L-Serine + Orthophosphate (R00582, EC 3.1.3.3). Catalysed by phosphoserine phosphatase: 116812333.

## GABA (gamma-Aminobutyrate) shunt (module M00027, complete in this genome)
Step 1: L-Glutamate <=> 4-Aminobutanoate. L-Glutamate <=> 4-Aminobutanoate + CO2 (R00261, EC 4.1.1.15). Catalysed by glutamate decarboxylase: GAD2 (116462434), GAD1 (116810675).
Step 2: 4-Aminobutanoate <=> Succinate semialdehyde. 4-Aminobutanoate + 2-Oxoglutarate <=> Succinate semialdehyde + L-Glutamate (R01648, EC 2.6.1.19). Catalysed by 4-aminobutyrate aminotransferase / (S)-3-amino-2-methylpropionate transaminase: ABAT (116462289).
Step 3: Succinate semialdehyde <=> Succinate. Succinate semialdehyde + NAD+ + H2O <=> Succinate + NADH + H+ (R00713, EC 1.2.1.24). Catalysed by succinate-semialdehyde dehydrogenase: ALDH5A1 (116459947).

## C10-C20 isoprenoid biosynthesis, non-plant eukaryotes (module M00367, complete in this genome)
Step 1: Dimethylallyl diphosphate + Isopentenyl diphosphate <=> Geranyl diphosphate. Dimethylallyl diphosphate + Isopentenyl diphosphate <=> Diphosphate + Geranyl diphosphate (R01658, EC 2.5.1.1). Catalysed by farnesyl diphosphate synthase: 116460065, FDPS (116469314), 116811113; geranylgeranyl diphosphate synthase, type III: GGPS1 (116457318).
Step 2: Geranyl diphosphate + Isopentenyl diphosphate <=> trans,trans-Farnesyl diphosphate. Geranyl diphosphate + Isopentenyl diphosphate <=> Diphosphate + trans,trans-Farnesyl diphosphate (R02003, EC 2.5.1.10). Catalysed by farnesyl diphosphate synthase: 116460065, FDPS, 116811113; geranylgeranyl diphosphate synthase, type III: GGPS1.
Step 3: trans,trans-Farnesyl diphosphate + Isopentenyl diphosphate <=> Geranylgeranyl diphosphate. trans,trans-Farnesyl diphosphate + Isopentenyl diphosphate <=> Diphosphate + Geranylgeranyl diphosphate (R02061, EC 2.5.1.29). Catalysed by geranylgeranyl diphosphate synthase, type III: GGPS1.

## Inositol phosphate metabolism, Ins(1,3,4)P3 => phytate (module M00132, complete in this genome)
Step 1: 1D-myo-Inositol 1,3,4-trisphosphate <=> 1D-myo-Inositol 1,3,4,6-tetrakisphosphate. ATP + 1D-myo-Inositol 1,3,4-trisphosphate <=> ADP + 1D-myo-Inositol 1,3,4,6-tetrakisphosphate (R03429, EC 2.7.1.159). Catalysed by inositol-1,3,4-trisphosphate 5/6-kinase / inositol-tetrakisphosphate 1-kinase: ITPK1 (116456328).
Step 2: 1D-myo-Inositol 1,3,4,6-tetrakisphosphate <=> 1D-myo-Inositol 1,3,4,5,6-pentakisphosphate. ATP + 1D-myo-Inositol 1,3,4,6-tetrakisphosphate <=> ADP + 1D-myo-Inositol 1,3,4,5,6-pentakisphosphate (R03478, EC 2.7.1.140). Catalysed by inositol-polyphosphate multikinase: IPMK (116458107).
Step 3: 1D-myo-Inositol 1,3,4,5,6-pentakisphosphate <=> Phytic acid. Phytic acid + ADP <=> 1D-myo-Inositol 1,3,4,5,6-pentakisphosphate + ATP (R05202, EC 2.7.1.158). Catalysed by inositol-pentakisphosphate 2-kinase: IPPK (116475238).

## Glycosaminoglycan biosynthesis, chondroitin sulfate backbone (module M00058, complete in this genome)
Step 1: (Gal)2 (GlcA)1 (Xyl)1 (Ser)1 <=> (Gal)2 (GalNAc)1 (GlcA)1 (Xyl)1 (Ser)1. UDP-N-acetyl-D-galactosamine + G00157 <=> UDP + G00158 (R05929, EC 2.4.1.174). Catalysed by chondroitin sulfate N-acetylgalactosaminyltransferase 1/2: CSGALNACT2 (116461304), CSGALNACT1 (116473758).
Step 2: (Gal)2 (GalNAc)1 (GlcA)1 (Xyl)1 (Ser)1 <=> (Gal)2 (GalNAc)1 (GlcA)2 (Xyl)1 (Ser)1. UDP-D-glucuronate + G00158 <=> UDP + G00159 (R05931, EC 2.4.1.226). Catalysed by chondroitin polymerizing factor: CHPF (116810251); chondroitin polymerizing factor 2: CHPF2 (116814548); chondroitin sulfate synthase: CHSY3 (116470857), CHSY1 (116482250).
Step 3: (Gal)2 (GalNAc)1 (GlcA)2 (Xyl)1 (Ser)1 <=> (Gal)2 (GalNAc)2 (GlcA)2 (Xyl)1 (Ser)1. UDP-N-acetyl-D-galactosamine + G00159 <=> UDP + G00160 (R05932, EC 2.4.1.175). Catalysed by chondroitin polymerizing factor: CHPF; chondroitin sulfate synthase: CHSY3, CHSY1.

## Glycosaminoglycan biosynthesis, heparan sulfate backbone (module M00059, complete in this genome)
Step 1: (Gal)2 (GlcA)1 (Xyl)1 (Ser)1 <=> (Gal)2 (GlcA)1 (GlcNAc)1 (Xyl)1 (Ser)1. UDP-N-acetyl-D-glucosamine + G00157 <=> UDP + G00162 (R05930, EC 2.4.1.223). Catalysed by alpha-1,4-N-acetylglucosaminyltransferase EXTL2: EXTL2 (116469707); alpha-1,4-N-acetylglucosaminyltransferase EXTL3: EXTL3 (116461920).
Step 2: (Gal)2 (GlcA)1 (GlcNAc)1 (Xyl)1 (Ser)1 <=> (Gal)2 (GlcA)2 (GlcNAc)1 (Xyl)1 (Ser)1. UDP-D-glucuronate + G00162 <=> UDP + G00163 (R05935, EC 2.4.1.225). Catalysed by glucuronyl/N-acetylglucosaminyl transferase EXT1: EXT1 (116813541); glucuronyl/N-acetylglucosaminyl transferase EXT2: EXT2 (116476325).
Step 3: (Gal)2 (GlcA)2 (GlcNAc)1 (Xyl)1 (Ser)1 <=> (Gal)2 (GlcA)2 (GlcNAc)2 (Xyl)1 (Ser)1. UDP-N-acetyl-D-glucosamine + G00163 <=> UDP + G00164 (R05936, EC 2.4.1.224). Catalysed by alpha-1,4-N-acetylglucosaminyltransferase EXTL1: EXTL1 (116813105); alpha-1,4-N-acetylglucosaminyltransferase EXTL3: EXTL3.

## Creatine pathway (module M00047, complete in this genome)
Step 1: L-Arginine <=> Guanidinoacetate. L-Arginine + Glycine <=> L-Ornithine + Guanidinoacetate (R00565, EC 2.1.4.1). Catalysed by glycine amidinotransferase: GATM (116482566).
Step 2: Guanidinoacetate <=> Creatine. S-Adenosyl-L-methionine + Guanidinoacetate <=> S-Adenosyl-L-homocysteine + Creatine (R01883, EC 2.1.1.2). Catalysed by guanidinoacetate N-methyltransferase: GAMT (116484169).
Step 3: Creatine <=> Phosphocreatine. ATP + Creatine <=> ADP + Phosphocreatine (R01881, EC 2.7.3.2). Catalysed by creatine kinase: CKB (116456101), CKMT2 (116471047), CKMT1B (116482179); creatine kinase M-type: CKM (116483454).
Step 4: Phosphocreatine <=> Creatinine. Phosphocreatine <=> Creatinine + Orthophosphate (R07420). Non-enzymatic.

## Conjugated bile acid biosynthesis, cholate => taurocholate/glycocholate (module M00106, complete in this genome)
Step 1: Cholic acid <=> Choloyl-CoA. ATP + Cholic acid + CoA <=> AMP + Diphosphate + Choloyl-CoA (R02794, EC 6.2.1.7). Catalysed by solute carrier family 27 (fatty acid transporter), member 5: SLC27A5.
Step 2: Choloyl-CoA <=> Taurocholate. Choloyl-CoA + Taurine <=> CoA + Taurocholate (R03720, EC 2.3.1.65). Catalysed by bile acid-CoA:amino acid N-acyltransferase: BAAT.
Step 3: From the product of step 1: Choloyl-CoA <=> Glycocholate. Choloyl-CoA + Glycine <=> CoA + Glycocholate (R03718, EC 2.3.1.65). Catalysed by bile acid-CoA:amino acid N-acyltransferase: BAAT.

## Proline biosynthesis, glutamate => proline (module M00015, complete in this genome)
Step 1: L-Glutamate <=> L-Glutamyl 5-phosphate. ATP + L-Glutamate <=> ADP + L-Glutamyl 5-phosphate (R00239, EC 2.7.2.11). Catalysed by delta-1-pyrroline-5-carboxylate synthetase: ALDH18A1 (116456943).
Step 2: L-Glutamyl 5-phosphate <=> L-Glutamate 5-semialdehyde. L-Glutamate 5-semialdehyde + Orthophosphate + NADP+ <=> L-Glutamyl 5-phosphate + NADPH + H+ (R03313, EC 1.2.1.41). Catalysed by delta-1-pyrroline-5-carboxylate synthetase: ALDH18A1.
Step 3: L-Glutamate 5-semialdehyde <=> (S)-1-Pyrroline-5-carboxylate. L-Glutamate 5-semialdehyde <=> (S)-1-Pyrroline-5-carboxylate + H2O (R03314). Non-enzymatic.
Step 4: (S)-1-Pyrroline-5-carboxylate <=> L-Proline. Reaction R01251 (PYCR2, PYCR1, PYCR3), as in step 3 of module M00972.

## Acylglycerol degradation (module M00098, complete in this genome)
Step 1: Triacylglycerol <=> 1,2-Diacyl-sn-glycerol. Triacylglycerol + H2O <=> 1,2-Diacyl-sn-glycerol + Fatty acid (R02250, EC 3.1.1.3). Catalysed by bile salt-stimulated lipase: CEL (116475807); patatin-like phospholipase domain-containing protein 3: PNPLA3 (116458897); pancreatic triacylglycerol lipase: 116483124; pancreatic lipase-related protein 1: 116478481; pancreatic lipase-related protein 2: 116478472; pancreatic lipase-related protein 3: PNLIPRP3 (116478487); gastric triacylglycerol lipase: LIPF (116457880); patatin-like phospholipase domain-containing protein 2: PNPLA2 (116466598); hepatic triacylglycerol lipase: 116463523, 116463624; endothelial lipase: LIPG (116468551).
Step 2: 1,2-Diacyl-sn-glycerol <=> 1-Acylglycerol. 1,2-Diacyl-sn-glycerol + H2O <=> 1-Acylglycerol + Fatty acid (R02687, EC 3.1.1.3). Catalysed by bile salt-stimulated lipase: CEL; patatin-like phospholipase domain-containing protein 3: PNPLA3; pancreatic triacylglycerol lipase: 116483124; pancreatic lipase-related protein 1: 116478481; pancreatic lipase-related protein 2: 116478472; pancreatic lipase-related protein 3: PNLIPRP3; gastric triacylglycerol lipase: LIPF; patatin-like phospholipase domain-containing protein 2: PNPLA2; hepatic triacylglycerol lipase: 116463523, 116463624; endothelial lipase: LIPG.
Step 3: 1-Acylglycerol <=> Glycerol. 1-Acylglycerol + H2O <=> Glycerol + Fatty acid (R01351, EC 3.1.1.23). Catalysed by acylglycerol lipase: MGLL (116466809); abhydrolase domain-containing protein 16A: ABHD16A (116460273).

## Propanoyl-CoA metabolism, propanoyl-CoA => succinyl-CoA (module M00741, complete in this genome)
Step 1: Propanoyl-CoA <=> (S)-Methylmalonyl-CoA. ATP + Propanoyl-CoA + HCO3- <=> ADP + Orthophosphate + (S)-Methylmalonyl-CoA (R01859, EC 6.4.1.3). Catalysed by propionyl-CoA carboxylase alpha subunit: PCCA (116467464); propionyl-CoA carboxylase beta subunit: PCCB (116461873).
